Cofactor and Prosthetic Group Biosynthesis in Lactiplantibacillus plantarum WCFS1
Subsystem of MD3 (SystemsBioinformatics/pub-data), a genome-scale metabolic model of Lactiplantibacillus plantarum WCFS1. It holds 42 reactions and 28 genes.

1. Alpha-ribazole 5-phosphate phosphatase, EC 3.1.3.73
   N1-(5-Phospho-alpha-D-ribosyl)-5,6-dimethylbenzimidazole + H2O → Phosphate + N1-(alpha-D-ribosyl)-5,6-dimethylbenzimidazole  (cytosol)
   Genes: lp_0205 [lp_0205_SFxv_0710]

2. Pyridoxal 5-phosphate phosphatase, EC 3.1.3.74
   H2O + Pyridoxal 5'-phosphate → Phosphate + Pyridoxal  (cytosol)
   Genes: lp_2787 [lp_2787_b0446] or lp_0026 [lp_0026_b3826] or lp_2235 [lp_2235_b0675]

3. Acid phosphatase (FMN), EC 3.1.3.102, 3.1.3.2
   FMN + H2O → Phosphate + Riboflavin  (cytosol)
   Genes: lp_2787 [lp_2787_b0446]

4. S-Formylglutathione hydralase, EC 3.1.2.12
   S-Formylglutathione + H2O → Formate + Reduced glutathione + H+  (cytosol)
   Genes: lp_3505 [lp_3505_b0355]

5. Adenosylcobalamin phosphate phosphatase
   Adenosylcobalamin-phosphate [cytosol] + H2O [periplasm] → Adenosylcobalamin [cytosol] + Phosphate [periplasm]
   Genes: lp_0205 [lp_0205_SFxv_0710]

6. Dimethylallyltranstransferase, EC 2.5.1.1
   Dimethylallyl diphosphate + Isopentenyl diphosphate → Geranyl diphosphate + Diphosphate  (cytosol)
   Genes: lp_1602 [lp_1602_LLMG_RS08500]

7. Geranyltranstransferase, EC 2.5.1.10
   Geranyl diphosphate + Isopentenyl diphosphate → Farnesyl diphosphate + Diphosphate  (cytosol)
   Genes: lp_1602 [lp_1602_LLMG_RS08500]

8. Hydroxyethylthiazole kinase, EC 2.7.1.50
   4-Methyl-5-(2-hydroxyethyl)-thiazole + ATP → 4-Methyl-5-(2-phosphoethyl)-thiazole + ADP + H+  (cytosol)
   Genes: lp_0113 [lp_0113_LLMG_RS06145]

9. NAD diphosphatase, EC 3.6.1.22, 3.6.1.9
   H2O + Nicotinamide adenine dinucleotide → AMP + 2 H+ + NMN  (cytosol)
   Genes: lp_3123 [lp_3123_b3996] or lp_1145 [lp_1145_b2411]

10. Octanoate non-lipoylated apo domain ligase
   ATP + H+ + Octanoate (n-C8:0) → AMP + Octanoate (protein bound) + Diphosphate  (cytosol)
   Genes: lp_2734 [lp_2734_b4386]

11. NAD synthase (nh3), EC 6.3.1.5, 6.3.5.1
   ATP + Deamino-NAD+ + Ammonium → AMP + H+ + Nicotinamide adenine dinucleotide + Diphosphate  (cytosol)
   Genes: lp_0566 [lp_0566_LLMG_RS07415]

12. Thiamine diphosphokinase, EC 2.7.6.2
   ATP + Thiamin → AMP + H+ + Thiamine diphosphate  (cytosol)
   Genes: lp_1622 [lp_1622_LLMG_RS10075]

13. Thiamin pyrophosphatase, EC 3.6.1.-, 3.6.1.15
   H2O + Thiamine diphosphate → H+ + Phosphate + Thiamin monophosphate  (cytosol)
   Genes: lp_0864 [lp_0864_b1134]

14. Glutathione oxidoreductase, EC 1.8.1.7
   Oxidized glutathione + H+ + Nicotinamide adenine dinucleotide phosphate - reduced → 2 Reduced glutathione + Nicotinamide adenine dinucleotide phosphate  (cytosol)
   Genes: lp_0369 [lp_0369_LLMG_RS08560] Closed in the default model.

15. (L-seryl)adenylate synthase
   ATP + H+ + L-Serine ⇌ Diphosphate + L-seryl-AMP  (cytosol)
   Genes: lp_0581 [lp_0581_b0586]

16. Tungsten pterin cofactor synthase
   2 H+ + Adenylated molybdopterin + Tungstate → AMP + Copper + H2O + Tungsten binding cofactor  (cytosol)
   Genes: lp_1494 [lp_1494_b0827]

17. Molybdopterin synthase
   Cyclic pyranopterin monophosphate + Copper + 2 MoaD Protein with thiocarboxylate → 5 H+ + 2 MoaD Protein with carboxylate + Molybdopterin  (cytosol)
   Genes: lp_1478 [lp_1478_b0785]

18. Tungsten bispterin cofactor synthase
   Adenylated molybdopterin + Tungsten binding cofactor → AMP + Tungsten bispterin cofactor + Copper  (cytosol)
   Genes: lp_1494 [lp_1494_b0827]

19. Tungsten bispterin guanine dinucleotide synthase (single GDP)
   Tungsten bispterin cofactor + GTP + H+ → Tungsten bispterin cofactor mono-guanine dinucleotide + Diphosphate  (cytosol)
   Genes: lp_1493 [lp_1493_b3856]

20. Tungsten bispterin guanine dinucleotide synthase
   Tungsten bispterin cofactor mono-guanine dinucleotide + GTP + H+ → Tungsten bispterin cofactor guanine dinucleotide + Diphosphate  (cytosol)
   Genes: lp_1493 [lp_1493_b3856]

21. Triphosphoribosyl-dephospho-CoA synthase, EC 2.4.2.52
   ATP + Dephospho-CoA → 2'-(5''-triphosphoribosyl)-3'-dephospho-CoA + Adenine  (cytosol)
   Genes: lp_1093 [lp_1093_b0613]

22. Cyclic pyranopterin monophosphate synthase, EC 4.1.99.18
   GTP + H2O → Cyclic pyranopterin monophosphate + Diphosphate  (cytosol)
   Genes: lp_1480 [lp_1480_b0781] and lp_1492 [lp_1492_b0783]

23. 2-Methyl-4-amino-5-hydroxymethylpyrimidine diphosphatase, EC 3.6.1.-
   2-Methyl-4-amino-5-hydroxymethylpyrimidine diphosphate + H2O → 4-Amino-2-methyl-5-phosphomethylpyrimidine + H+ + Phosphate  (cytosol)
   Genes: lp_0864 [lp_0864_b1134] or lp_2787 [lp_2787_b0446]

24. Guanosine-5'-triphosphate,3'-diphosphate diphosphatase, EC 3.6.1.11, 3.6.1.40
   Guanosine 3'-diphosphate 5'-triphosphate + H2O → H+ + Phosphate + Guanosine 3',5'-bis(diphosphate)  (cytosol)
   Genes: lp_0446 [lp_0446_b3779]

25. Hydroxymethylpyrimidine kinase (ATP), EC 2.7.1.49
   4-Amino-5-hydroxymethyl-2-methylpyrimidine + ATP → 4-Amino-2-methyl-5-phosphomethylpyrimidine + ADP + H+  (cytosol)
   Genes: lp_0114 [lp_0114_LLMG_RS06150]

26. Thiazole phosphate synthesis
   ATP + Dehydroglycine + 1-deoxy-D-xylulose 5-phosphate + H+ + IscS with bound sulfur + Nicotinamide adenine dinucleotide phosphate - reduced → 4-Methyl-5-(2-phosphoethyl)-thiazole + AMP + CO2 + 2 H2O + IscS sulfur acceptor protein + Nicotinamide adenine dinucleotide phosphate + Diphosphate  (cytosol)
   Genes: lp_2325 [lp_2325_b0423] and lp_1496 [lp_1496_b3992]

27. Pantothenate kinase, EC 2.7.1.33
   ATP + (R)-Pantothenate → D-4'-Phosphopantothenate + ADP + H+  (cytosol)
   Genes: lp_0913 [lp_0913_LLMG_RS05370]

28. Molybdenum cofactor synthase
   2 H+ + Molybdate + Adenylated molybdopterin → AMP + Copper + H2O + Molybdenum cofactor  (cytosol)
   Genes: lp_1494 [lp_1494_b0827]

29. Molybdopterin guanine dinucleotide synthase
   GTP + H+ + Molybdenum cofactor → Molybdopterin guanine dinucleotide + Diphosphate  (cytosol)
   Genes: lp_1493 [lp_1493_b3856]

30. Bis-molybdenum cofactor synthase
   Molybdenum cofactor + Adenylated molybdopterin → AMP + Bis-molybdenum cofactor + Copper  (cytosol)
   Genes: lp_1494 [lp_1494_b0827]

31. Bis-molybdopterin guanine dinucleotide synthase (single GDP)
   Bis-molybdenum cofactor + GTP + H+ → Bis-molybdopterin mono-guanine dinucleotide + Diphosphate  (cytosol)
   Genes: lp_1493 [lp_1493_b3856]

32. Bis-molybdopterin guanine dinucleotide synthase
   Bis-molybdopterin mono-guanine dinucleotide + GTP + H+ → Bis-molybdopterin guanine dinucleotide + Diphosphate  (cytosol)
   Genes: lp_1493 [lp_1493_b3856]

33. Lipoate-ATP adenylate transferase, EC 2.7.7.63, 6.3.1.20
   ATP + Lipoate → Lipoyl-AMP + Diphosphate  (cytosol)
   Genes: lp_2734 [lp_2734_b4386]

34. Lipoyl-adenylate protein ligase
   Lipoyl-AMP → AMP + Lipoate (protein bound)  (cytosol)
   Genes: lp_2734 [lp_2734_b4386]

35. 2C-methyl-D-erythritol 2,4 cyclodiphosphate dehydratase
   2-C-methyl-D-erythritol 2,4-cyclodiphosphate + 2 Flavodoxin reduced + H+ → 2 Flavodoxin semi oxidized + 1-hydroxy-2-methyl-2-(E)-butenyl 4-diphosphate + H2O  (cytosol)

36. 6-hydroxymethyl-dihydropterin pyrophosphokinase, EC 2.7.6.3
   6-hydroxymethyl dihydropterin + ATP → 6-hydroxymethyl-dihydropterin pyrophosphate + AMP + H+  (cytosol)
   Genes: lp_3298 [lp_3298_SA_RS02725]

37. ISC [2Fe-2S] Synthesis II
   Flavin adenine dinucleotide reduced + 2 Fe2+ + 2 IscS with bound sulfur + IscU with bound [2Fe-2S] cluster → Flavin adenine dinucleotide oxidized + 6 H+ + 2 IscS sulfur acceptor protein + IscU with two bound [2Fe-2S] clusters  (cytosol)
   Genes: lp_1471 [lp_1471_b2529]

38. ISC [4Fe-4S] Reduction
   Flavin adenine dinucleotide reduced + 2 H+ + IscU with two bound [2Fe-2S] clusters → Flavin adenine dinucleotide oxidized + IscU with bound [4Fe-4S] cluster  (cytosol)
   Genes: lp_1471 [lp_1471_b2529]

39. ISC [4Fe-4S] Transfer
   4 H+ + IscU with bound [4Fe-4S] cluster → [4Fe-4S] iron-sulfur cluster + IscU scaffold protein  (cytosol)
   Genes: lp_1471 [lp_1471_b2529]

40. ISC [2Fe-2S] Synthesis
   Flavin adenine dinucleotide reduced + 2 Fe2+ + 2 IscS with bound sulfur + IscU scaffold protein → Flavin adenine dinucleotide oxidized + 6 H+ + 2 IscS sulfur acceptor protein + IscU with bound [2Fe-2S] cluster  (cytosol)
   Genes: lp_1471 [lp_1471_b2529]

41. ISC [2Fe-2S] Transfer
   4 H+ + IscU with bound [2Fe-2S] cluster → [2Fe-2S] iron-sulfur cluster + IscU scaffold protein  (cytosol)
   Genes: lp_1471 [lp_1471_b2529]

42. ISC [2Fe-2S] regeneration
   [2Fe-1S] desulfurated iron-sulfur cluster + IscS with bound sulfur + IscU scaffold protein → 4 H+ + IscS sulfur acceptor protein + IscU with bound [2Fe-2S] cluster  (cytosol)
   Genes: lp_1471 [lp_1471_b2529]